Escherichia coli str. K-12 substr. MG1655 (cnapy-org/metabolic-pathway-maps): Tyrosine, Tryptophan, and Phenylalanine Metabolism
Organism: Escherichia coli str. K-12 substr. MG1655
20 reactions and 22 genes.

- D-Erythrose 4-phosphate + H2O + Phosphoenolpyruvate -> 2-Dehydro-3-deoxy-D-arabino-heptonate 7-phosphate + Phosphate in the cytosol. 3-deoxy-D-arabino-heptulosonate 7-phosphate synthetase (EC 2.5.1.54), encoded by aroH [b1704] or aroF [b2601] or aroG [b0754].
- 2-Dehydro-3-deoxy-D-arabino-heptonate 7-phosphate -> 3-Dehydroquinate + Phosphate in the cytosol. 3-dehydroquinate synthase (EC 4.2.3.4), encoded by aroB [b3389].
- 3-Dehydroquinate <-> 3-Dehydroshikimate + H2O in the cytosol. 3-dehydroquinate dehydratase, irreversible (EC 4.2.1.10), encoded by aroD [b1693].
- 3-Dehydroshikimate + H+ + NADPH <-> NADP+ + Shikimate in the cytosol. Shikimate dehydrogenase (EC 1.1.1.25, 1.1.1.282), encoded by aroE [b3281] or ydiB [b1692].
- ATP + Shikimate -> ADP + H+ + Shikimate 5-phosphate in the cytosol. Shikimate kinase (EC 2.7.1.71), encoded by aroK [b3390] or aroL [b0388].
- Phosphoenolpyruvate + Shikimate 5-phosphate <-> 5-O-(1-Carboxyvinyl)-3-phosphoshikimate + Phosphate in the cytosol. 3-phosphoshikimate 1-carboxyvinyltransferase (EC 2.5.1.19), encoded by aroA [b0908].
- 5-O-(1-Carboxyvinyl)-3-phosphoshikimate -> Chorismate + Phosphate in the cytosol. Chorismate synthase (EC 4.2.3.5), encoded by aroC [b2329].
- Chorismate + L-Glutamine -> Anthranilate + L-Glutamate + H+ + Pyruvate in the cytosol. Anthranilate synthase (EC 4.1.3.27), encoded by trpE [b1264] and trpD [b1263].
- Anthranilate + 5-Phospho-alpha-D-ribose 1-diphosphate -> Diphosphate + N-(5-Phospho-D-ribosyl)anthranilate in the cytosol. Anthranilate phosphoribosyltransferase (EC 2.4.2.18), encoded by trpD [b1263].
- N-(5-Phospho-D-ribosyl)anthranilate -> 1-(2-Carboxyphenylamino)-1-deoxy-D-ribulose 5-phosphate in the cytosol. Phosphoribosylanthranilate isomerase (irreversible) (EC 5.3.1.24), encoded by trpC [b1262].
- 1-(2-Carboxyphenylamino)-1-deoxy-D-ribulose 5-phosphate + H+ -> C'-(3-Indolyl)-glycerol 3-phosphate + CO2 + H2O in the cytosol. Indole-3-glycerol-phosphate synthase (EC 4.1.1.48), encoded by trpC [b1262].
- C'-(3-Indolyl)-glycerol 3-phosphate + L-Serine -> Glyceraldehyde 3-phosphate + H2O + L-Tryptophan in the cytosol. Tryptophan synthase (indoleglycerol phosphate) (EC 4.2.1.20), encoded by trpA [b1260] and trpB [b1261].
- H2O + L-Tryptophan <-> Indole + Ammonium + Pyruvate in the cytosol. Tryptophanase (L-tryptophan) (EC 4.1.99.1), encoded by tnaA [b3708].
- Indole + L-Serine -> H2O + L-Tryptophan in the cytosol. Tryptophan synthase (indole) (EC 4.2.1.122, 4.2.1.20), encoded by trpA [b1260] and trpB [b1261].
- C'-(3-Indolyl)-glycerol 3-phosphate -> Glyceraldehyde 3-phosphate + Indole in the cytosol. Tryptophan synthase (indoleglycerol phosphate) (EC 4.1.2.8, 4.2.1.20), encoded by trpA [b1260] and trpB [b1261].
- 2-Oxoglutarate + L-Phenylalanine <-> L-Glutamate + Phenylpyruvate in the cytosol. Phenylalanine transaminase (EC 2.6.1.1, 2.6.1.5, 2.6.1.57), encoded by tyrB [b4054] or ilvE [b3770] or aspC [b0928].
- 2-Oxoglutarate + L-Tyrosine <-> 3-(4-Hydroxyphenyl)pyruvate + L-Glutamate in the cytosol. Tyrosine transaminase (EC 2.6.1.1, 2.6.1.5, 2.6.1.57), encoded by tyrB [b4054] or aspC [b0928].
- Chorismate -> Prephenate in the cytosol. Chorismate mutase (EC 5.4.99.5), encoded by tyrA [b2600] or pheA [b2599].
- NAD+ + Prephenate -> 3-(4-Hydroxyphenyl)pyruvate + CO2 + NADH in the cytosol. Prephenate dehydrogenase (EC 1.3.1.12), encoded by tyrA [b2600].
- H+ + Prephenate -> CO2 + H2O + Phenylpyruvate in the cytosol. Prephenate dehydratase (EC 4.2.1.51, 4.2.1.91), encoded by pheA [b2599].